One subsystem of AGORA2 Bacillus cereus BAG1X2 2, a genome-scale metabolic model of Bacillus cereus BAG1X2 2, version 2.01: 15 reactions and 25 genes.

reaction | equation | compartment | EC | gene rule | PMID
1-pyrroline-5-carboxylate dehydrogenase | 1-Pyrroline-5-carboxylate + 2 H2O + NAD+ -> L-glutamate + H+ + NADH | cytosol | 1.5.1.12 | ICK_RS25615 | -
ATP:L-glutamate 1-phosphotransferase | ATP + L-glutamate + H+ <-> ADP + L-Glutamyl 1-phosphate | cytosol | - | WP_001036333.1 or ICK_RS01890 | -
Glutamine Synthetase | ATP + L-glutamate + Ammonium -> ADP + L-glutamine + H+ + phosphate | cytosol | 6.3.1.2 | 1053174.3.1874_18.peg | -
L-Glutamine:D-glutamyl-peptide 5-glutamyltransferase | D-Glutamyl-peptide + L-glutamine <-> 5-L-Glutamyl-D-glutamyl-peptide + Ammonium | cytosol | - | WP_000635339.1 or ICK_RS07875 | -
glutaminase | L-glutamine + H2O -> L-glutamate + Ammonium | cytosol | 1.4.1.13, 1.4.7.1, 3.5.1.2, 3.5.1.38, 4.3.3.6, 6.3.4.2, 6.3.5.2, 6.3.5.4, 6.3.5.5 | 1053174.3.5097.peg or 1053174.3.6021.peg | -
Glutamate Decarboxylase | L-glutamate + H+ -> 4-Aminobutanoate + CO2 | cytosol | 4.1.1.15 | (WP_016082861.1 or ICK_RS28560) or (ICK_RS07880 or WP_016080448.1 or WP_016079528.1) | -
4-aminobutyrate transaminase | 4-Aminobutanoate + 2-Oxoglutarate -> L-glutamate + Succinic semialdehyde | cytosol | 2.6.1.19 | ICK_RS25545 | -
glutamate dehydrogenase (NAD) | L-glutamate + H2O + NAD+ -> 2-Oxoglutarate + H+ + NADH + Ammonium | cytosol | 1.4.1.4 | 1053174.3.4117_6.peg | -
D-alanine transaminase | 2-Oxoglutarate + D-alanine <-> D-Glutamate + Pyruvate | cytosol | 2.6.1.21 | (ICK_RS01390 or ICK_RS16385) or (WP_016081777.1 or WP_016079704.1) | -
D-Glutamate hydro-lyase (cyclizing) | D-Glutamate <-> 5-Oxo-D-proline + H2O | cytosol | - | WP_000621693.1 or ICK_RS05475 | -
glutamate racemase | D-Glutamate <-> L-glutamate | cytosol | 5.1.1.3 | 1053174.3.1008.peg | -
glutamate dehydrogenase (NADP) | L-glutamate + H2O + NADP+ <-> 2-Oxoglutarate + H+ + NADPH + Ammonium | cytosol | 1.4.1.4 | 1053174.3.4117_2.peg | -
L-Glutamate:NADP+ oxidoreductase (transaminating) | 2 L-glutamate + NADP+ <-> 2-Oxoglutarate + L-glutamine + H+ + NADPH | cytosol | 1.4.1.13 | ICK_RS24780 and unknown gene | -
glutamate synthase (NADH2) | 2-Oxoglutarate + L-glutamine + H+ + NADH -> 2 L-glutamate + NAD+ | cytosol | 1.4.1.13 | 1053174.3.5066_1.peg | -
1-pyrroline-5-carboxylate dehydrogenase | L-Glutamate 5-semialdehyde + H2O + NAD+ -> L-glutamate + 2 H+ + NADH | cytosol | 1.5.1.12 | ICK_RS25615 | -

Genes: ICK_RS25545, ICK_RS01390, ICK_RS16385, WP_016081777.1, WP_016079704.1, WP_001036333.1, ICK_RS01890, 1053174.3.1874_18.peg, WP_016082861.1, ICK_RS28560, ICK_RS07880, WP_016080448.1, WP_016079528.1, 1053174.3.4117_6.peg, 1053174.3.4117_2.peg, WP_000635339.1, ICK_RS07875, WP_000621693.1, ICK_RS05475, 1053174.3.5097.peg, 1053174.3.6021.peg, ICK_RS24780, 1053174.3.1008.peg, 1053174.3.5066_1.peg, ICK_RS25615

Subsystem: Glutamate metabolism